EColiCore2 (ECC2) (klamt-lab/CommModelPy): Reactions with no subsystem (part 2 of 6)
Organism: an organism or community that the file does not name
1401 reactions.

214. SDPTA (SDPTA_ecoli1)
   2-Oxoglutarate + N-Succinyl-LL-2,6-diaminoheptanedioate <-> L-Glutamate + N-Succinyl-2-L-amino-6-oxoheptanedioate  (internal_Species)

215. HSTPT (HSTPT_ecoli1)
   L-Glutamate + 3-(Imidazol-4-yl)-2-oxopropylphosphate -> 2-Oxoglutarate + L-Histidinolphosphate  (internal_Species)

216. TYRTA (TYRTA_ecoli1)
   2-Oxoglutarate + L-Tyrosine <-> 3-(4-Hydroxyphenyl)pyruvate + L-Glutamate  (internal_Species)

217. PSERT (PSERT_ecoli1)
   3-Phosphohydroxypyruvate + L-Glutamate -> 2-Oxoglutarate + O-Phospho-L-serine  (internal_Species)

218. VALTA (VALTA_ecoli1)
   2-Oxoglutarate + L-Valine <-> 3-Methyl-2-oxobutanoate + L-Glutamate  (internal_Species)

219. IPPS (IPPS_ecoli1)
   3-Methyl-2-oxobutanoate + Acetyl-CoA + H2O -> 3-Carboxy-3-hydroxy-4-methylpentanoate + CoenzymeA + H+  (internal_Species)

220. IPPMIb (IPPMIb_ecoli1)
   2-Isopropylmaleate + H2O <-> 3-Carboxy-3-hydroxy-4-methylpentanoate  (internal_Species)

221. PDH (PDH_ecoli1)
   CoenzymeA + Nicotinamideadeninedinucleotide + Pyruvate -> Acetyl-CoA + CO2 + Nicotinamideadeninedinucleotide-reduced  (internal_Species)

222. ACCOAC (ACCOAC_ecoli1)
   Acetyl-CoA + ATP + Bicarbonate -> ADP + H+ + Malonyl-CoA + Phosphate  (internal_Species)

223. MALCOAMT (MALCOAMT_ecoli1)
   S-Adenosyl-L-methionine + Malonyl-CoA -> S-Adenosyl-L-homocysteine + malonyl-CoAmethylester  (internal_Species)

224. OGMEACPS (OGMEACPS_ecoli1)
   H+ + Malonyl-[acyl-carrierprotein] + malonyl-CoAmethylester -> CO2 + CoenzymeA + 3-Oxo-glutaryl-[acyl-carrierprotein]methylester  (internal_Species)

225. PFL (PFL_ecoli1)
   CoenzymeA + Pyruvate -> Acetyl-CoA + Formate  (internal_Species)

226. CS (CS_ecoli1)
   Acetyl-CoA + H2O + Oxaloacetate -> Citrate + CoenzymeA + H+  (internal_Species)

227. ACONTa (ACONTa_ecoli1)
   Citrate <-> cis-Aconitate + H2O  (internal_Species)

228. ACONTb (ACONTb_ecoli1)
   cis-Aconitate + H2O <-> Isocitrate  (internal_Species)

229. ICL (ICL_ecoli1)
   Isocitrate -> Glyoxylate + Succinate  (internal_Species)

230. MALS (MALS_ecoli1)
   Acetyl-CoA + Glyoxylate + H2O -> CoenzymeA + H+ + L-Malate  (internal_Species)

231. SERAT (SERAT_ecoli1)
   Acetyl-CoA + L-Serine <-> O-Acetyl-L-serine + CoenzymeA  (internal_Species)

232. CYSS (CYSS_ecoli1)
   O-Acetyl-L-serine + Hydrogensulfide -> Acetate + L-Cysteine + H+  (internal_Species)

233. ACt2rpp (ACt2rpp_ecoli1)
   Acetate (ac_p_ecoli1) + H+ (h_p_ecoli1) <-> Acetate (ac_c_ecoli1) + H+ (h_c_ecoli1)  (internal_Species)

234. PPNCL2 (PPNCL2_ecoli1)
   D-4#-Phosphopantothenate + CTP + L-Cysteine -> N-((R)-4-Phosphopantothenoyl)-L-cysteine + CMP + H+ + Diphosphate  (internal_Species)

235. PPCDC (PPCDC_ecoli1)
   N-((R)-4-Phosphopantothenoyl)-L-cysteine + H+ -> CO2 + Pantetheine4#-phosphate  (internal_Species)

236. PTPATi (PTPATi_ecoli1)
   ATP + H+ + Pantetheine4#-phosphate -> Dephospho-CoA + Diphosphate  (internal_Species)

237. DPCOAK (DPCOAK_ecoli1)
   ATP + Dephospho-CoA -> ADP + CoenzymeA + H+  (internal_Species)

238. SHSL1 (SHSL1_ecoli1)
   L-Cysteine + O-Succinyl-L-homoserine -> L-Cystathionine + H+ + Succinate  (internal_Species)

239. CYSTL (CYSTL_ecoli1)
   L-Cystathionine + H2O -> L-Homocysteine + Ammonium + Pyruvate  (internal_Species)

240. ACLS (ACLS_ecoli1)
   H+ + 2 Pyruvate -> (S)-2-Acetolactate + CO2  (internal_Species)

241. KARA1 (KARA1_ecoli1)
   (R)-2,3-Dihydroxy-3-methylbutanoate + Nicotinamideadeninedinucleotidephosphate <-> (S)-2-Acetolactate + H+ + Nicotinamideadeninedinucleotidephosphate-reduced  (internal_Species)

242. DPR (DPR_ecoli1)
   2-Dehydropantoate + H+ + Nicotinamideadeninedinucleotidephosphate-reduced -> Nicotinamideadeninedinucleotidephosphate + (R)-Pantoate  (internal_Species)

243. GND (GND_ecoli1)
   6-Phospho-D-gluconate + Nicotinamideadeninedinucleotidephosphate -> CO2 + Nicotinamideadeninedinucleotidephosphate-reduced + D-Ribulose5-phosphate  (internal_Species)

244. EGMEACPR (EGMEACPR_ecoli1)
   Enoylglutaryl-[acyl-carrierprotein]methylester + H+ + Nicotinamideadeninedinucleotidephosphate-reduced -> Glutaryl-[acyl-carrierprotein]methylester + Nicotinamideadeninedinucleotidephosphate  (internal_Species)

245. OPMEACPS (OPMEACPS_ecoli1)
   Glutaryl-[acyl-carrierprotein]methylester + H+ + Malonyl-[acyl-carrierprotein] -> acylcarrierprotein + CO2 + 3-Oxo-pimeloyl-[acyl-carrierprotein]methylester  (internal_Species)

246. UAGAAT (UAGAAT_ecoli1)
   (R)-3-Hydroxytetradecanoyl-[acyl-carrierprotein] + UDP-N-acetyl-D-glucosamine <-> acylcarrierprotein + UDP-3-O-(3-hydroxytetradecanoyl)-N-acetylglucosamine  (internal_Species)

247. UHGADA (UHGADA_ecoli1)
   H2O + UDP-3-O-(3-hydroxytetradecanoyl)-N-acetylglucosamine -> Acetate + UDP-3-O-(3-hydroxytetradecanoyl)-D-glucosamine  (internal_Species)

248. OPMEACPR (OPMEACPR_ecoli1)
   H+ + Nicotinamideadeninedinucleotidephosphate-reduced + 3-Oxo-pimeloyl-[acyl-carrierprotein]methylester -> 3-Hydroxypimeloyl-[acyl-carrierprotein]methylester + Nicotinamideadeninedinucleotidephosphate  (internal_Species)

249. OPMEACPD (OPMEACPD_ecoli1)
   3-Hydroxypimeloyl-[acyl-carrierprotein]methylester -> Enoylpimeloyl-[acyl-carrierprotein]methylester + H2O  (internal_Species)

250. EPMEACPR (EPMEACPR_ecoli1)
   Enoylpimeloyl-[acyl-carrierprotein]methylester + H+ + Nicotinamideadeninedinucleotidephosphate-reduced -> Nicotinamideadeninedinucleotidephosphate + Pimeloyl-[acyl-carrierprotein]methylester  (internal_Species)

251. GTHOr (GTHOr_ecoli1)
   Oxidizedglutathione + H+ + Nicotinamideadeninedinucleotidephosphate-reduced <-> 2 Reducedglutathione + Nicotinamideadeninedinucleotidephosphate  (internal_Species)

252. GRXR (GRXR_ecoli1)
   glutaredoxin(oxidized) + 2 Reducedglutathione -> glutaredoxin(reduced) + Oxidizedglutathione  (internal_Species)

253. PAPSR2 (PAPSR2_ecoli1)
   glutaredoxin(reduced) + 3#-Phosphoadenylylsulfate -> glutaredoxin(oxidized) + 2 H+ + Adenosine3#,5#-bisphosphate + Sulfite  (internal_Species)

254. BPNT (BPNT_ecoli1)
   H2O + Adenosine3#,5#-bisphosphate -> AMP + Phosphate  (internal_Species)

255. SULRi (SULRi_ecoli1)
   5 H+ + 3 Nicotinamideadeninedinucleotidephosphate-reduced + Sulfite -> 3 H2O + Hydrogensulfide + 3 Nicotinamideadeninedinucleotidephosphate  (internal_Species)

256. HSDy (HSDy_ecoli1)
   L-Homoserine + Nicotinamideadeninedinucleotidephosphate <-> L-Aspartate4-semialdehyde + H+ + Nicotinamideadeninedinucleotidephosphate-reduced  (internal_Species)

257. DHDPS (DHDPS_ecoli1)
   L-Aspartate4-semialdehyde + Pyruvate -> 2,3-Dihydrodipicolinate + H+ + 2 H2O  (internal_Species)

258. MTHFD (MTHFD_ecoli1)
   5,10-Methylenetetrahydrofolate + Nicotinamideadeninedinucleotidephosphate <-> 5,10-Methenyltetrahydrofolate + Nicotinamideadeninedinucleotidephosphate-reduced  (internal_Species)

259. MTHFC (MTHFC_ecoli1)
   H2O + 5,10-Methenyltetrahydrofolate <-> 10-Formyltetrahydrofolate + H+  (internal_Species)

260. NADTRHD (NADTRHD_ecoli1)
   Nicotinamideadeninedinucleotide + Nicotinamideadeninedinucleotidephosphate-reduced -> Nicotinamideadeninedinucleotide-reduced + Nicotinamideadeninedinucleotidephosphate  (internal_Species)

261. NADH16pp (NADH16pp_ecoli1)
   4 H+ + Nicotinamideadeninedinucleotide-reduced + Ubiquinone-8 <-> Nicotinamideadeninedinucleotide + Ubiquinol-8 + 3 H+  (internal_Species)

262. ME1 (ME1_ecoli1)
   L-Malate + Nicotinamideadeninedinucleotide -> CO2 + Nicotinamideadeninedinucleotide-reduced + Pyruvate  (internal_Species)

263. NADH17pp (NADH17pp_ecoli1)
   4 H+ + Menaquinone8 + Nicotinamideadeninedinucleotide-reduced -> Menaquinol8 + Nicotinamideadeninedinucleotide + 3 H+  (internal_Species)

264. FRD2 (FRD2_ecoli1)
   Fumarate + Menaquinol8 -> Menaquinone8 + Succinate  (internal_Species)

265. NADK (NADK_ecoli1)
   ATP + Nicotinamideadeninedinucleotide -> ADP + H+ + Nicotinamideadeninedinucleotidephosphate  (internal_Species)

266. ME2 (ME2_ecoli1)
   L-Malate + Nicotinamideadeninedinucleotidephosphate -> CO2 + Nicotinamideadeninedinucleotidephosphate-reduced + Pyruvate  (internal_Species)

267. OGMEACPR (OGMEACPR_ecoli1)
   H+ + Nicotinamideadeninedinucleotidephosphate-reduced + 3-Oxo-glutaryl-[acyl-carrierprotein]methylester -> 3-Hydroxyglutaryl-[acyl-carrierprotein]methylester + Nicotinamideadeninedinucleotidephosphate  (internal_Species)

268. OGMEACPD (OGMEACPD_ecoli1)
   3-Hydroxyglutaryl-[acyl-carrierprotein]methylester -> Enoylglutaryl-[acyl-carrierprotein]methylester + H2O  (internal_Species)

269. THD2pp (THD2pp_ecoli1)
   Nicotinamideadeninedinucleotide-reduced + Nicotinamideadeninedinucleotidephosphate + 2 H+ -> 2 H+ + Nicotinamideadeninedinucleotide + Nicotinamideadeninedinucleotidephosphate-reduced  (internal_Species)

270. PDX5PO2 (PDX5PO2_ecoli1)
   Nicotinamideadeninedinucleotide + Pyridoxine5#-phosphate -> H+ + Nicotinamideadeninedinucleotide-reduced + Pyridoxal5#-phosphate  (internal_Species)

271. TRSARr (TRSARr_ecoli1)
   2-Hydroxy-3-oxopropanoate + H+ + Nicotinamideadeninedinucleotide-reduced <-> (R)-Glycerate + Nicotinamideadeninedinucleotide  (internal_Species)

272. GLYCK (GLYCK_ecoli1)
   ATP + (R)-Glycerate -> 3-Phospho-D-glycerate + ADP + H+  (internal_Species)

273. PGCD (PGCD_ecoli1)
   3-Phospho-D-glycerate + Nicotinamideadeninedinucleotide -> 3-Phosphohydroxypyruvate + H+ + Nicotinamideadeninedinucleotide-reduced  (internal_Species)

274. PGM (PGM_ecoli1)
   D-Glycerate2-phosphate <-> 3-Phospho-D-glycerate  (internal_Species)

275. PDX5PS (PDX5PS_ecoli1)
   1-deoxy-D-xylulose5-phosphate + Nicotinamideadeninedinucleotide + O-Phospho-4-hydroxy-L-threonine -> CO2 + H+ + 2 H2O + Nicotinamideadeninedinucleotide-reduced + Pyridoxine5#-phosphate + Phosphate  (internal_Species)

276. PPND (PPND_ecoli1)
   Nicotinamideadeninedinucleotide + Prephenate -> 3-(4-Hydroxyphenyl)pyruvate + CO2 + Nicotinamideadeninedinucleotide-reduced  (internal_Species)

277. SHCHD2 (SHCHD2_ecoli1)
   dihydrosirohydrochlorin + Nicotinamideadeninedinucleotide -> H+ + Nicotinamideadeninedinucleotide-reduced + sirohydrochlorin  (internal_Species)

278. SHCHF (SHCHF_ecoli1)
   Fe2+ + sirohydrochlorin -> 3 H+ + Siroheme  (internal_Species)

279. THZPSN3 (THZPSN3_ecoli1)
   ATP + dehydroglycine + 1-deoxy-D-xylulose5-phosphate + H+ + IscSwithboundsulfur + Nicotinamideadeninedinucleotidephosphate-reduced -> 4-Methyl-5-(2-phosphoethyl)-thiazole + AMP + CO2 + 2 H2O + IscSsulfuracceptorprotein + Nicotinamideadeninedinucleotidephosphate + Diphosphate  (internal_Species)

280. TYRL (TYRL_ecoli1)
   S-Adenosyl-L-methionine + Nicotinamideadeninedinucleotidephosphate-reduced + L-Tyrosine -> p-Cresol + 5#-Deoxyadenosine + dehydroglycine + H+ + L-Methionine + Nicotinamideadeninedinucleotidephosphate  (internal_Species)

281. UAPGR (UAPGR_ecoli1)
   H+ + Nicotinamideadeninedinucleotidephosphate-reduced + UDP-N-acetyl-3-O-(1-carboxyvinyl)-D-glucosamine -> Nicotinamideadeninedinucleotidephosphate + UDP-N-acetylmuramate  (internal_Species)

282. UAMAS (UAMAS_ecoli1)
   L-Alanine + ATP + UDP-N-acetylmuramate -> ADP + H+ + Phosphate + UDP-N-acetylmuramoyl-L-alanine  (internal_Species)

283. UAMAGS (UAMAGS_ecoli1)
   ATP + D-Glutamate + UDP-N-acetylmuramoyl-L-alanine -> ADP + H+ + Phosphate + UDP-N-acetylmuramoyl-L-alanyl-D-glutamate  (internal_Species)

284. UAAGDS (UAAGDS_ecoli1)
   meso-2,6-Diaminoheptanedioate + ATP + UDP-N-acetylmuramoyl-L-alanyl-D-glutamate -> ADP + H+ + Phosphate + UDP-N-acetylmuramoyl-L-alanyl-D-gamma-glutamyl-meso-2,6-diaminopimelate  (internal_Species)

285. POX (POX_ecoli1)
   H2O + Pyruvate + Ubiquinone-8 -> Acetate + CO2 + Ubiquinol-8  (internal_Species)

286. PPS (PPS_ecoli1)
   ATP + H2O + Pyruvate -> AMP + 2 H+ + Phosphoenolpyruvate + Phosphate  (internal_Species)

287. ENO (ENO_ecoli1)
   D-Glycerate2-phosphate <-> H2O + Phosphoenolpyruvate  (internal_Species)

288. GLCptspp (GLCptspp_ecoli1)
   Phosphoenolpyruvate + D-Glucose -> D-Glucose6-phosphate + Pyruvate  (internal_Species)

289. PGI (PGI_ecoli1)
   D-Glucose6-phosphate <-> D-Fructose6-phosphate  (internal_Species)

290. PFK (PFK_ecoli1)
   ATP + D-Fructose6-phosphate -> ADP + D-Fructose1,6-bisphosphate + H+  (internal_Species)

291. FBP (FBP_ecoli1)
   D-Fructose1,6-bisphosphate + H2O -> D-Fructose6-phosphate + Phosphate  (internal_Species)

292. TRPAS2 (TRPAS2_ecoli1)
   H2O + L-Tryptophan <-> Indole + Ammonium + Pyruvate  (internal_Species)

293. VPAMTr (VPAMTr_ecoli1)
   3-Methyl-2-oxobutanoate + L-Alanine <-> Pyruvate + L-Valine  (internal_Species)

294. KDOPS (KDOPS_ecoli1)
   D-Arabinose5-phosphate + H2O + Phosphoenolpyruvate -> 3-Deoxy-D-manno-octulosonate8-phosphate + Phosphate  (internal_Species)

295. KDOPP (KDOPP_ecoli1)
   H2O + 3-Deoxy-D-manno-octulosonate8-phosphate -> 3-Deoxy-D-manno-2-octulosonate + Phosphate  (internal_Species)

296. KDOCT2 (KDOCT2_ecoli1)
   CTP + 3-Deoxy-D-manno-2-octulosonate -> CMP-3-deoxy-D-manno-octulosonate + Diphosphate  (internal_Species)

297. MOAT (MOAT_ecoli1)
   CMP-3-deoxy-D-manno-octulosonate + 2,3,2#3#-Tetrakis(beta-hydroxymyristoyl)-D-glucosaminyl-1,6-beta-D-glucosamine1,4#-bisphosphate -> CMP + H+ + KDO-lipidIV(A)  (internal_Species)

298. MOAT2 (MOAT2_ecoli1)
   CMP-3-deoxy-D-manno-octulosonate + KDO-lipidIV(A) -> CMP + H+ + KDO(2)-lipidIV(A)  (internal_Species)

299. K2L4Aabcpp (K2L4Aabcpp_ecoli1)
   ATP + H2O + KDO(2)-lipidIV(A) -> ADP + H+ + Phosphate + KDO(2)-lipidIV(A)  (internal_Species)

300. K2L4Aabctex (K2L4Aabctex_ecoli1)
   ATP + H2O + KDO(2)-lipidIV(A) -> ADP + H+ + Phosphate + KDO(2)-lipidIV(A)  (internal_Species)

301. PPC (PPC_ecoli1)
   CO2 + H2O + Phosphoenolpyruvate -> H+ + Oxaloacetate + Phosphate  (internal_Species)

302. PPCK (PPCK_ecoli1)
   ATP + Oxaloacetate -> ADP + CO2 + Phosphoenolpyruvate  (internal_Species)

303. PSCVT (PSCVT_ecoli1)
   Phosphoenolpyruvate + Shikimate5-phosphate <-> 5-O-(1-Carboxyvinyl)-3-phosphoshikimate + Phosphate  (internal_Species)

304. CHORS (CHORS_ecoli1)
   5-O-(1-Carboxyvinyl)-3-phosphoshikimate -> chorismate + Phosphate  (internal_Species)

305. ANS (ANS_ecoli1)
   chorismate + L-Glutamine -> Anthranilate + L-Glutamate + H+ + Pyruvate  (internal_Species)

306. CHORM (CHORM_ecoli1)
   chorismate -> Prephenate  (internal_Species)

307. PPNDH (PPNDH_ecoli1)
   H+ + Prephenate -> CO2 + H2O + Phenylpyruvate  (internal_Species)

308. CHRPL (CHRPL_ecoli1)
   chorismate -> 4-Hydroxybenzoate + Pyruvate  (internal_Species)

309. PYK (PYK_ecoli1)
   ADP + H+ + Phosphoenolpyruvate -> ATP + Pyruvate  (internal_Species)

310. UAGCVT (UAGCVT_ecoli1)
   Phosphoenolpyruvate + UDP-N-acetyl-D-glucosamine -> Phosphate + UDP-N-acetyl-3-O-(1-carboxyvinyl)-D-glucosamine  (internal_Species)

311. PMEACPE (PMEACPE_ecoli1)
   H2O + Pimeloyl-[acyl-carrierprotein]methylester -> Methanol + Pimeloyl-[acyl-carrierprotein]  (internal_Species)

312. MEOHtrpp (MEOHtrpp_ecoli1)
   Methanol (meoh_p_ecoli1) <-> Methanol (meoh_c_ecoli1)  (internal_Species)

313. AOXSr2 (AOXSr2_ecoli1)
   L-Alanine + Pimeloyl-[acyl-carrierprotein] -> 8-Amino-7-oxononanoate + acylcarrierprotein + CO2  (internal_Species)

314. A5PISO (A5PISO_ecoli1)
   D-Ribulose5-phosphate <-> D-Arabinose5-phosphate  (internal_Species)

315. DB4PS (DB4PS_ecoli1)
   D-Ribulose5-phosphate -> 3,4-dihydroxy-2-butanone4-phosphate + H+ + forBIO c  (internal_Species)

316. RPE (RPE_ecoli1)
   D-Ribulose5-phosphate <-> D-Xylulose5-phosphate  (internal_Species)

317. RPI (RPI_ecoli1)
   alpha-D-Ribose5-phosphate <-> D-Ribulose5-phosphate  (internal_Species)

318. PANTS (PANTS_ecoli1)
   beta-Alanine + ATP + (R)-Pantoate -> AMP + H+ + (R)-Pantothenate + Diphosphate  (internal_Species)

319. PNTK (PNTK_ecoli1)
   ATP + (R)-Pantothenate -> D-4#-Phosphopantothenate + ADP + H+  (internal_Species)

320. FUM (FUM_ecoli1)
   Fumarate + H2O <-> L-Malate  (internal_Species)

321. G1PACT (G1PACT_ecoli1)
   Acetyl-CoA + D-Glucosamine1-phosphate -> N-Acetyl-D-glucosamine1-phosphate + CoenzymeA + H+  (internal_Species)

322. UAGDP (UAGDP_ecoli1)
   N-Acetyl-D-glucosamine1-phosphate + H+ + UTP -> Diphosphate + UDP-N-acetyl-D-glucosamine  (internal_Species)

323. FHL (FHL_ecoli1)
   Formate + H+ -> CO2 + H2  (internal_Species)

324. H2tpp (H2tpp_ecoli1)
   H2 (h2_p_ecoli1) <-> H2 (h2_c_ecoli1)  (internal_Species)

325. FORtppi (FORtppi_ecoli1)
   Formate (for_c_ecoli1) -> Formate (for_p_ecoli1)  (internal_Species)

326. FORtex (FORtex_ecoli1)
   Formate (for_e_ecoli1) <-> Formate (for_p_ecoli1)  (internal_Species)

327. MOHMT (MOHMT_ecoli1)
   3-Methyl-2-oxobutanoate + H2O + 5,10-Methylenetetrahydrofolate -> 2-Dehydropantoate + 5,6,7,8-Tetrahydrofolate  (internal_Species)

328. PSP L (PSP_L_ecoli1)
   H2O + O-Phospho-L-serine -> Phosphate + L-Serine  (internal_Species)

329. PSSA160 (PSSA160_ecoli1)
   CDP-1,2-dihexadecanoylglycerol + L-Serine -> CMP + H+ + phosphatidylserine(dihexadecanoyl,n-C16:0)  (internal_Species)

330. PSD160 (PSD160_ecoli1)
   H+ + phosphatidylserine(dihexadecanoyl,n-C16:0) -> CO2 + phosphatidylethanolamine(dihexadecanoyl,n-C16:0)  (internal_Species)

331. PE160abcpp (PE160abcpp_ecoli1)
   ATP + H2O + phosphatidylethanolamine(dihexadecanoyl,n-C16:0) -> ADP + H+ + Phosphate + phosphatidylethanolamine(dihexadecanoyl,n-C16:0)  (internal_Species)

332. PSSA161 (PSSA161_ecoli1)
   CDP-1,2-dihexadec-9-enoylglycerol + L-Serine -> CMP + H+ + phosphatidylserine(dihexadec-9-enoyl,n-C16:1)  (internal_Species)

333. PSD161 (PSD161_ecoli1)
   H+ + phosphatidylserine(dihexadec-9-enoyl,n-C16:1) -> CO2 + phosphatidylethanolamine(dihexadec-9enoyl,n-C16:1)  (internal_Species)

334. PE161abcpp (PE161abcpp_ecoli1)
   ATP + H2O + phosphatidylethanolamine(dihexadec-9enoyl,n-C16:1) -> ADP + H+ + Phosphate + phosphatidylethanolamine(dihexadec-9enoyl,n-C16:1)  (internal_Species)

335. HISTP (HISTP_ecoli1)
   H2O + L-Histidinolphosphate -> L-Histidinol + Phosphate  (internal_Species)

336. GMPS2 (GMPS2_ecoli1)
   ATP + L-Glutamine + H2O + Xanthosine5#-phosphate -> AMP + L-Glutamate + GMP + 2 H+ + Diphosphate  (internal_Species)

337. GK1 (GK1_ecoli1)
   ATP + GMP <-> ADP + GDP  (internal_Species)

338. UDCPDPS (UDCPDPS_ecoli1)
   Farnesyldiphosphate + 8 Isopentenyldiphosphate -> 8 Diphosphate + Undecaprenyldiphosphate  (internal_Species)

339. IPDDI (IPDDI_ecoli1)
   Isopentenyldiphosphate <-> Dimethylallyldiphosphate  (internal_Species)

340. THDPS (THDPS_ecoli1)
   H2O + Succinyl-CoA + 2,3,4,5-Tetrahydrodipicolinate -> CoenzymeA + N-Succinyl-2-L-amino-6-oxoheptanedioate  (internal_Species)

341. UPPDC1 (UPPDC1_ecoli1)
   4 H+ + UroporphyrinogenIII -> 4 CO2 + CoproporphyrinogenIII  (internal_Species)

342. PROt2rpp (PROt2rpp_ecoli1)
   H+ (h_p_ecoli1) + L-Proline (pro__L_p_ecoli1) <-> H+ (h_c_ecoli1) + L-Proline (pro__L_c_ecoli1)  (internal_Species)

343. CTPS2 (CTPS2_ecoli1)
   ATP + L-Glutamine + H2O + UTP -> ADP + CTP + L-Glutamate + 2 H+ + Phosphate  (internal_Species)

344. DASYN160 (DASYN160_ecoli1)
   CTP + H+ + 1,2-dihexadecanoyl-sn-glycerol3-phosphate -> CDP-1,2-dihexadecanoylglycerol + Diphosphate  (internal_Species)

345. DASYN161 (DASYN161_ecoli1)
   CTP + H+ + 1,2-dihexadec-9-enoyl-sn-glycerol3-phosphate -> CDP-1,2-dihexadec-9-enoylglycerol + Diphosphate  (internal_Species)

346. NDPK3 (NDPK3_ecoli1)
   ATP + CDP <-> ADP + CTP  (internal_Species)

347. GLUPRT (GLUPRT_ecoli1)
   L-Glutamine + H2O + 5-Phospho-alpha-D-ribose1-diphosphate -> L-Glutamate + Diphosphate + 5-Phospho-beta-D-ribosylamine  (internal_Species)

348. IG3PS (IG3PS_ecoli1)
   L-Glutamine + 5-[(5-phospho-1-deoxyribulos-1-ylamino)methylideneamino]-1-(5-phosphoribosyl)imidazole-4-carboxamide -> 5-Amino-1-(5-Phospho-D-ribosyl)imidazole-4-carboxamide + D-erythro-1-(Imidazol-4-yl)glycerol3-phosphate + L-Glutamate + H+  (internal_Species)

349. IGPDH (IGPDH_ecoli1)
   D-erythro-1-(Imidazol-4-yl)glycerol3-phosphate -> H2O + 3-(Imidazol-4-yl)-2-oxopropylphosphate  (internal_Species)

350. TMDS (TMDS_ecoli1)
   dUMP + 5,10-Methylenetetrahydrofolate -> 7,8-Dihydrofolate + dTMP  (internal_Species)

351. DTMPK (DTMPK_ecoli1)
   ATP + dTMP <-> ADP + dTDP  (internal_Species)

352. NDPK4 (NDPK4_ecoli1)
   ATP + dTDP <-> ADP + dTTP  (internal_Species)

353. TPI (TPI_ecoli1)
   Dihydroxyacetonephosphate <-> Glyceraldehyde3-phosphate  (internal_Species)

354. SHKK (SHKK_ecoli1)
   ATP + Shikimate -> ADP + H+ + Shikimate5-phosphate  (internal_Species)

355. DHORDfum (DHORDfum_ecoli1)
   (S)-Dihydroorotate + Fumarate -> Orotate + Succinate  (internal_Species)

356. ORPT (ORPT_ecoli1)
   Orotidine5#-phosphate + Diphosphate <-> Orotate + 5-Phospho-alpha-D-ribose1-diphosphate  (internal_Species)

357. ATPPRT (ATPPRT_ecoli1)
   ATP + 5-Phospho-alpha-D-ribose1-diphosphate -> Diphosphate + 1-(5-Phosphoribosyl)-ATP  (internal_Species)

358. PRATPP (PRATPP_ecoli1)
   H2O + 1-(5-Phosphoribosyl)-ATP -> H+ + Diphosphate + 1-(5-Phosphoribosyl)-AMP  (internal_Species)

359. PRAMPC (PRAMPC_ecoli1)
   H2O + 1-(5-Phosphoribosyl)-AMP -> 1-(5-Phosphoribosyl)-5-[(5-phosphoribosylamino)methylideneamino]imidazole-4-carboxamide  (internal_Species)

360. PRMICI (PRMICI_ecoli1)
   1-(5-Phosphoribosyl)-5-[(5-phosphoribosylamino)methylideneamino]imidazole-4-carboxamide <-> 5-[(5-phospho-1-deoxyribulos-1-ylamino)methylideneamino]-1-(5-phosphoribosyl)imidazole-4-carboxamide  (internal_Species)

361. SUCCtex (SUCCtex_ecoli1)
   Succinate (succ_e_ecoli1) <-> Succinate (succ_p_ecoli1)  (internal_Species)

362. GLXCL (GLXCL_ecoli1)
   H+ + 2 glxBIO c -> 2-Hydroxy-3-oxopropanoate + CO2  (internal_Species)

363. APG3PAT161 (APG3PAT161_ecoli1)
   Glycerol3-phosphate + Hexadecanoyl-phosphate(n-C16:1) -> 1-hexadec-9-enoyl-sn-glycerol3-phosphate + H+ + Phosphate  (internal_Species)

364. AGPAT161 (AGPAT161_ecoli1)
   1-hexadec-9-enoyl-sn-glycerol3-phosphate + cis-hexadec-9-enoyl-[acyl-carrierprotein](n-C16:1) -> acylcarrierprotein + 1,2-dihexadec-9-enoyl-sn-glycerol3-phosphate  (internal_Species)

365. APG3PAT160 (APG3PAT160_ecoli1)
   Glycerol3-phosphate + Hexadecanoyl-phosphate(n-C16:0) -> 1-hexadecanoyl-sn-glycerol3-phosphate + H+ + Phosphate  (internal_Species)

366. AGPAT160 (AGPAT160_ecoli1)
   1-hexadecanoyl-sn-glycerol3-phosphate + Palmitoyl-ACP(n-C16:0ACP) -> acylcarrierprotein + 1,2-dihexadecanoyl-sn-glycerol3-phosphate  (internal_Species)

367. LPADSS (LPADSS_ecoli1)
   2,3-Bis(3-hydroxytetradecanoyl)-beta-D-glucosaminyl1-phosphate + UDP-2,3-bis(3-hydroxytetradecanoyl)glucosamine -> H+ + LipidADisaccharide + UDP  (internal_Species)

368. TDSK (TDSK_ecoli1)
   ATP + LipidADisaccharide -> ADP + H+ + 2,3,2#3#-Tetrakis(beta-hydroxymyristoyl)-D-glucosaminyl-1,6-beta-D-glucosamine1,4#-bisphosphate  (internal_Species)

369. USHD (USHD_ecoli1)
   H2O + UDP-2,3-bis(3-hydroxytetradecanoyl)glucosamine -> 2 H+ + 2,3-Bis(3-hydroxytetradecanoyl)-beta-D-glucosaminyl1-phosphate + UMP  (internal_Species)

370. UMPK (UMPK_ecoli1)
   ATP + UMP <-> ADP + UDP  (internal_Species)

371. I4FE4SR (I4FE4SR_ecoli1)
   Flavinadeninedinucleotidereduced + 2 H+ + IscUwithtwobound[2Fe-2S]clusters -> Flavinadeninedinucleotideoxidized + IscUwithbound[4Fe-4S]cluster  (internal_Species)

372. I4FE4ST (I4FE4ST_ecoli1)
   4 H+ + IscUwithbound[4Fe-4S]cluster -> [4Fe-4S]iron-sulfurcluster + IscUscaffoldprotein  (internal_Species)

373. OCBT (OCBT_ecoli1)
   Carbamoylphosphate + Ornithine <-> L-Citrulline + H+ + Phosphate  (internal_Species)

374. ARGSS (ARGSS_ecoli1)
   L-Aspartate + ATP + L-Citrulline -> AMP + N(omega)-(L-Arginino)succinate + H+ + Diphosphate  (internal_Species)

375. ACtex (ACtex_ecoli1)
   Acetate (ac_e_ecoli1) <-> Acetate (ac_p_ecoli1)  (internal_Species)

376. ADK1 (ADK1_ecoli1)
   AMP + ATP <-> 2 ADP  (internal_Species)

377. ADNK1 (ADNK1_ecoli1)
   Adenosine + ATP -> ADP + AMP + H+  (internal_Species)

378. ADSS (ADSS_ecoli1)
   L-Aspartate + GTP + IMP -> N6-(1,2-Dicarboxyethyl)-AMP + GDP + 2 H+ + Phosphate  (internal_Species)

379. ASNS2 (ASNS2_ecoli1)
   L-Aspartate + ATP + Ammonium -> AMP + L-Asparagine + H+ + Diphosphate  (internal_Species)

380. ASP1DC (ASP1DC_ecoli1)
   L-Aspartate + H+ -> beta-Alanine + CO2  (internal_Species)

381. ATPM (ATPM_ecoli1)
   ATP + H2O -> ADP + H+ + Phosphate  (internal_Species)

382. ATPS4rpp (ATPS4rpp_ecoli1)
   ADP + Phosphate + 4 H+ <-> ATP + 3 H+ + H2O  (internal_Species)

383. CA2tex (CA2tex_ecoli1)
   Calcium (ca2_e_ecoli1) <-> Calcium (ca2_p_ecoli1)  (internal_Species)

384. CAt6pp (CAt6pp_ecoli1)
   Calcium (ca2_c_ecoli1) + Sodium (na1_p_ecoli1) <-> Sodium (na1_c_ecoli1) + Calcium (ca2_p_ecoli1)  (internal_Species)

385. CBMKr (CBMKr_ecoli1)
   ATP + CO2 + Ammonium <-> ADP + Carbamoylphosphate + 2 H+  (internal_Species)

386. ASPCT (ASPCT_ecoli1)
   L-Aspartate + Carbamoylphosphate -> N-Carbamoyl-L-aspartate + H+ + Phosphate  (internal_Species)

387. DHORTS (DHORTS_ecoli1)
   (S)-Dihydroorotate + H2O <-> N-Carbamoyl-L-aspartate + H+  (internal_Species)

388. CLtex (CLtex_ecoli1)
   Chloride (cl_e_ecoli1) <-> Chloride (cl_p_ecoli1)  (internal_Species)

389. CLt3 2pp (CLt3_2pp_ecoli1)
   H+ (h_c_ecoli1) + 2 Chloride (cl_p_ecoli1) -> 2 Chloride (cl_c_ecoli1) + H+ (h_p_ecoli1)  (internal_Species)

390. CO2tex (CO2tex_ecoli1)
   CO2 (co2_e_ecoli1) <-> CO2 (co2_p_ecoli1)  (internal_Species)

391. CO2tpp (CO2tpp_ecoli1)
   CO2 (co2_p_ecoli1) <-> CO2 (co2_c_ecoli1)  (internal_Species)

392. COBALT2tex (COBALT2tex_ecoli1)
   Co2+ (cobalt2_e_ecoli1) <-> Co2+ (cobalt2_p_ecoli1)  (internal_Species)

393. COBALT2tpp (COBALT2tpp_ecoli1)
   Co2+ (cobalt2_p_ecoli1) -> Co2+ (cobalt2_c_ecoli1)  (internal_Species)

394. CPMPS (CPMPS_ecoli1)
   GTP + H2O -> cyclicpyranopterinmonophosphate + Diphosphate  (internal_Species)

395. CU2tex (CU2tex_ecoli1)
   Cu2+ (cu2_e_ecoli1) <-> Cu2+ (cu2_p_ecoli1)  (internal_Species)

396. CU2tpp (CU2tpp_ecoli1)
   Cu2+ (cu2_p_ecoli1) -> Cu2+ (cu2_c_ecoli1)  (internal_Species)

397. CYTBO3 4pp (CYTBO3_4pp_ecoli1)
   4 H+ + 0.5 O2 + Ubiquinol-8 -> H2O + Ubiquinone-8 + 4 H+  (internal_Species)

398. CYTK1 (CYTK1_ecoli1)
   ATP + CMP <-> ADP + CDP  (internal_Species)

399. D-LACtex (D__LACtex_ecoli1)
   D-Lactate (lac__D_e_ecoli1) <-> D-Lactate (lac__D_p_ecoli1)  (internal_Species)

400. DADK (DADK_ecoli1)
   ATP + dAMP <-> ADP + dADP  (internal_Species)

401. DHAD1 (DHAD1_ecoli1)
   (R)-2,3-Dihydroxy-3-methylbutanoate -> 3-Methyl-2-oxobutanoate + H2O  (internal_Species)

402. DURIK1 (DURIK1_ecoli1)
   ATP + Deoxyuridine -> ADP + dUMP + H+  (internal_Species)

403. ETOHtex (ETOHtex_ecoli1)
   Ethanol (etoh_e_ecoli1) <-> Ethanol (etoh_p_ecoli1)  (internal_Species)

404. ETOHtrpp (ETOHtrpp_ecoli1)
   Ethanol (etoh_p_ecoli1) <-> Ethanol (etoh_c_ecoli1)  (internal_Species)

405. FACOAE120 (FACOAE120_ecoli1)
   Dodecanoyl-CoA(n-C12:0CoA) + H2O -> CoenzymeA + Dodecanoate(n-C12:0) + H+  (internal_Species)

406. FACOAE160 (FACOAE160_ecoli1)
   H2O + Palmitoyl-CoA(n-C16:0CoA) -> CoenzymeA + H+ + Hexadecanoate(n-C16:0)  (internal_Species)

407. FACOAE161 (FACOAE161_ecoli1)
   H2O + Hexadecenoyl-CoA(n-C16:1CoA) -> CoenzymeA + H+ + Hexadecenoate(n-C16:1)  (internal_Species)

408. FE2tex (FE2tex_ecoli1)
   Fe2+ (fe2_e_ecoli1) <-> Fe2+ (fe2_p_ecoli1)  (internal_Species)

409. FE2tpp (FE2tpp_ecoli1)
   Fe2+ (fe2_p_ecoli1) -> Fe2+ (fe2_c_ecoli1)  (internal_Species)

410. FE3tex (FE3tex_ecoli1)
   Fe3+ (fe3_e_ecoli1) <-> Fe3+ (fe3_p_ecoli1)  (internal_Species)

411. FE3abcpp (FE3abcpp_ecoli1)
   ATP + H2O + Fe3+ -> ADP + Fe3+ + H+ + Phosphate  (internal_Species)

412. GLCtex (GLCtex_ecoli1)
   D-Glucose (glc__D_e_ecoli1) <-> D-Glucose (glc__D_p_ecoli1)  (internal_Species)

413. GLCt2pp (GLCt2pp_ecoli1)
   D-Glucose (glc__D_p_ecoli1) + H+ (h_p_ecoli1) -> D-Glucose (glc__D_c_ecoli1) + H+ (h_c_ecoli1)  (internal_Species)

414. HEX1 (HEX1_ecoli1)
   ATP + D-Glucose -> ADP + D-Glucose6-phosphate + H+  (internal_Species)

415. GLYCtex (GLYCtex_ecoli1)
   Glycerol (glyc_e_ecoli1) <-> Glycerol (glyc_p_ecoli1)  (internal_Species)

416. GLYCtpp (GLYCtpp_ecoli1)
   Glycerol (glyc_c_ecoli1) <-> Glycerol (glyc_p_ecoli1)  (internal_Species)

417. GLYK (GLYK_ecoli1)
   ATP + Glycerol -> ADP + Glycerol3-phosphate + H+  (internal_Species)

418. G3PD5 (G3PD5_ecoli1)
   Glycerol3-phosphate + Ubiquinone-8 -> Dihydroxyacetonephosphate + Ubiquinol-8  (internal_Species)

419. GTPCI (GTPCI_ecoli1)
   GTP + H2O -> 2-Amino-4-hydroxy-6-(erythro-1,2,3-trihydroxypropyl)dihydropteridinetriphosphate + H+ + forBIO c  (internal_Species)

420. DNTPPA (DNTPPA_ecoli1)
   2-Amino-4-hydroxy-6-(erythro-1,2,3-trihydroxypropyl)dihydropteridinetriphosphate + H2O -> Dihydroneopterinmonophosphate + H+ + Diphosphate  (internal_Species)

421. DNMPPA (DNMPPA_ecoli1)
   Dihydroneopterinmonophosphate + H2O -> Dihydroneopterin + Phosphate  (internal_Species)

422. DHNPA2r (DHNPA2r_ecoli1)
   Dihydroneopterin <-> 6-hydroxymethyldihydropterin + Glycolaldehyde  (internal_Species)

423. HPPK2 (HPPK2_ecoli1)
   6-hydroxymethyldihydropterin + ATP -> 6-hydroxymethyl-dihydropterinpyrophosphate + AMP + H+  (internal_Species)

424. GTPCII2 (GTPCII2_ecoli1)
   GTP + 3 H2O -> 2,5-Diamino-6-(ribosylamino)-4-(3H)-pyrimidinone5#-phosphate + 2 H+ + Diphosphate + forBIO c  (internal_Species)

425. DHPPDA2 (DHPPDA2_ecoli1)
   2,5-Diamino-6-(ribosylamino)-4-(3H)-pyrimidinone5#-phosphate + H+ + H2O -> 5-Amino-6-(5#-phosphoribosylamino)uracil + Ammonium  (internal_Species)

426. H2Otex (H2Otex_ecoli1)
   H2O (h2o_e_ecoli1) <-> H2O (h2o_p_ecoli1)  (internal_Species)

427. H2Otpp (H2Otpp_ecoli1)
   H2O (h2o_p_ecoli1) <-> H2O (h2o_c_ecoli1)  (internal_Species)

428. H2tex (H2tex_ecoli1)
   H2 (h2_e_ecoli1) <-> H2 (h2_p_ecoli1)  (internal_Species)

429. HCO3E (HCO3E_ecoli1)
   CO2 + H2O <-> H+ + Bicarbonate  (internal_Species)

430. HSK (HSK_ecoli1)
   ATP + L-Homoserine -> ADP + H+ + O-Phospho-L-homoserine  (internal_Species)

431. THRS (THRS_ecoli1)
   H2O + O-Phospho-L-homoserine -> Phosphate + L-Threonine  (internal_Species)

432. THRD L (THRD_L_ecoli1)
   L-Threonine -> 2-Oxobutanoate + Ammonium  (internal_Species)

433. Htex (Htex_ecoli1)
   H+ (h_e_ecoli1) <-> H+ (h_p_ecoli1)  (internal_Species)

434. IPPMIa (IPPMIa_ecoli1)
   3-Carboxy-2-hydroxy-4-methylpentanoate <-> 2-Isopropylmaleate + H2O  (internal_Species)

435. Ktex (Ktex_ecoli1)
   potassium (k_e_ecoli1) <-> potassium (k_p_ecoli1)  (internal_Species)

436. Kt2pp (Kt2pp_ecoli1)
   H+ (h_p_ecoli1) + potassium (k_p_ecoli1) -> H+ (h_c_ecoli1) + potassium (k_c_ecoli1)  (internal_Species)

437. MEOHtex (MEOHtex_ecoli1)
   Methanol (meoh_e_ecoli1) <-> Methanol (meoh_p_ecoli1)  (internal_Species)

438. MG2tex (MG2tex_ecoli1)
   magnesium (mg2_e_ecoli1) <-> magnesium (mg2_p_ecoli1)  (internal_Species)

439. MG2t3 2pp (MG2t3_2pp_ecoli1)
   2 H+ (h_c_ecoli1) + magnesium (mg2_p_ecoli1) <-> magnesium (mg2_c_ecoli1) + 2 H+ (h_p_ecoli1)  (internal_Species)

440. MNtex (MNtex_ecoli1)
   Mn2+ (mn2_e_ecoli1) <-> Mn2+ (mn2_p_ecoli1)  (internal_Species)

441. MN2tpp (MN2tpp_ecoli1)
   Mn2+ (mn2_p_ecoli1) -> Mn2+ (mn2_c_ecoli1)  (internal_Species)

442. MOBDtex (MOBDtex_ecoli1)
   Molybdate (mobd_e_ecoli1) <-> Molybdate (mobd_p_ecoli1)  (internal_Species)

443. MOBDabcpp (MOBDabcpp_ecoli1)
   ATP + H2O + Molybdate -> ADP + H+ + Molybdate + Phosphate  (internal_Species)

444. NDPK1 (NDPK1_ecoli1)
   ATP + GDP <-> ADP + GTP  (internal_Species)

445. NDPK2 (NDPK2_ecoli1)
   ATP + UDP <-> ADP + UTP  (internal_Species)

446. NH4tex (NH4tex_ecoli1)
   Ammonium (nh4_e_ecoli1) <-> Ammonium (nh4_p_ecoli1)  (internal_Species)

447. NH4tpp (NH4tpp_ecoli1)
   Ammonium (nh4_p_ecoli1) <-> Ammonium (nh4_c_ecoli1)  (internal_Species)

448. NI2tex (NI2tex_ecoli1)
   nickel (ni2_e_ecoli1) <-> nickel (ni2_p_ecoli1)  (internal_Species)

449. NI2tpp (NI2tpp_ecoli1)
   nickel (ni2_p_ecoli1) -> nickel (ni2_c_ecoli1)  (internal_Species)

450. NTD6 (NTD6_ecoli1)
   dAMP + H2O -> Deoxyadenosine + Phosphate  (internal_Species)

451. O2tex (O2tex_ecoli1)
   O2 (o2_e_ecoli1) <-> O2 (o2_p_ecoli1)  (internal_Species)

452. O2tpp (O2tpp_ecoli1)
   O2 (o2_p_ecoli1) <-> O2 (o2_c_ecoli1)  (internal_Species)

453. OMPDC (OMPDC_ecoli1)
   H+ + Orotidine5#-phosphate -> CO2 + UMP  (internal_Species)

454. PIt2rpp (PIt2rpp_ecoli1)
   H+ (h_p_ecoli1) + Phosphate (pi_p_ecoli1) <-> H+ (h_c_ecoli1) + Phosphate (pi_c_ecoli1)  (internal_Species)

455. PItex (PItex_ecoli1)
   Phosphate (pi_e_ecoli1) <-> Phosphate (pi_p_ecoli1)  (internal_Species)

456. PPKr (PPKr_ecoli1)
   ATP + Phosphate <-> ADP + Diphosphate  (internal_Species)

457. PRASCSi (PRASCSi_ecoli1)
   5-amino-1-(5-phospho-D-ribosyl)imidazole-4-carboxylate + L-Aspartate + ATP -> (S)-2-[5-Amino-1-(5-phospho-D-ribosyl)imidazole-4-carboxamido]succinate + ADP + H+ + Phosphate  (internal_Species)

458. PROt4pp (PROt4pp_ecoli1)
   Sodium (na1_p_ecoli1) + L-Proline (pro__L_p_ecoli1) -> Sodium (na1_c_ecoli1) + L-Proline (pro__L_c_ecoli1)  (internal_Species)

459. SDPDS (SDPDS_ecoli1)
   H2O + N-Succinyl-LL-2,6-diaminoheptanedioate -> LL-2,6-Diaminoheptanedioate + Succinate  (internal_Species)

460. DAPE (DAPE_ecoli1)
   LL-2,6-Diaminoheptanedioate <-> meso-2,6-Diaminoheptanedioate  (internal_Species)

461. DAPDC (DAPDC_ecoli1)
   meso-2,6-Diaminoheptanedioate + H+ -> CO2 + L-Lysine  (internal_Species)

462. SO4tex (SO4tex_ecoli1)
   Sulfate (so4_e_ecoli1) <-> Sulfate (so4_p_ecoli1)  (internal_Species)

463. SO4t2pp (SO4t2pp_ecoli1)
   H+ (h_p_ecoli1) + Sulfate (so4_p_ecoli1) -> H+ (h_c_ecoli1) + Sulfate (so4_c_ecoli1)  (internal_Species)

464. SADT2 (SADT2_ecoli1)
   ATP + GTP + H2O + Sulfate -> Adenosine5#-phosphosulfate + GDP + Phosphate + Diphosphate  (internal_Species)

465. ADSK (ADSK_ecoli1)
   Adenosine5#-phosphosulfate + ATP -> ADP + H+ + 3#-Phosphoadenylylsulfate  (internal_Species)

466. Zn2tex (Zn2tex_ecoli1)
   Zinc (zn2_e_ecoli1) <-> Zinc (zn2_p_ecoli1)  (internal_Species)

467. ZN2tpp (ZN2tpp_ecoli1)
   Zinc (zn2_p_ecoli1) -> Zinc (zn2_c_ecoli1)  (internal_Species)

468. ACODA (ACODA_ecoli2)
   N2-Acetyl-L-ornithine + H2O -> Ornithine + Acetate  (internal_Species)

469. ACKr (ACKr_ecoli2)
   Acetate + ATP <-> Acetylphosphate + ADP  (internal_Species)

470. PTAr (PTAr_ecoli2)
   Acetyl-CoA + Phosphate <-> Acetylphosphate + CoenzymeA  (internal_Species)

471. Ec biomass iJO1366 core 53p95M (Ec_biomass_iJO1366_core_53p95M_ecoli2)
   0.000223 10-Formyltetrahydrofolate + 2.6e-05 [2Fe-2S]iron-sulfurcluster + 0.000223 2-Octaprenyl-6-hydroxyphenol + 0.00026 [4Fe-4S]iron-sulfurcluster + 0.51369 L-Alanine + 0.000223 S-Adenosyl-L-methionine + 0.29579 L-Arginine + 0.24105 L-Asparagine + 0.24105 L-Aspartate + 54.1248 ATP + 0.000122 bis-molybdopteringuaninedinucleotide + 2e-06 Biotin + 0.005205 Calcium + 0.005205 Chloride + 0.000576 CoenzymeA + 2.5e-05 Co2+ + 0.13351 CTP + 0.000709 Cu2+ + 0.09158 L-Cysteine + 0.026166 dATP + 0.027017 dCTP + 0.027017 dGTP + 0.026166 dTTP + 0.000223 Flavinadeninedinucleotideoxidized + 0.006715 Fe2+ + 0.007808 Fe3+ + 0.26316 L-Glutamine + 0.26316 L-Glutamate + 0.61264 Glycine + 0.2151 GTP + 48.6015 H2O + 0.094738 L-Histidine + 0.29053 L-Isoleucine + 0.19519 potassium + 0.45053 L-Leucine + 0.34316 L-Lysine + 0.15369 L-Methionine + 0.008675 magnesium + 0.000223 5,10-Methylenetetrahydrofolate + 0.000691 Mn2+ + 7e-06 Molybdate + 0.001831 Nicotinamideadeninedinucleotide + 0.000447 Nicotinamideadeninedinucleotidephosphate + 0.013013 Ammonium + 0.000323 nickel + 0.017868 phosphatidylethanolamine(dihexadecanoyl,n-C16:0) + 0.054154 phosphatidylethanolamine(dihexadec-9enoyl,n-C16:1) + 0.18527 L-Phenylalanine + 0.000223 Protoheme + 0.22106 L-Proline + 0.000223 Pyridoxal5#-phosphate + 0.000223 Riboflavin + 0.21579 L-Serine + 0.000223 Siroheme + 0.004338 Sulfate + 0.000223 5,6,7,8-Tetrahydrofolate + 0.000223 Thiaminediphosphate + 0.25369 L-Threonine + 0.056843 L-Tryptophan + 0.1379 L-Tyrosine + 5.5e-05 Undecaprenyldiphosphate + 0.1441 UTP + 0.42316 L-Valine + 0.000341 Zinc + 0.019456 KDO(2)-lipidIV(A) + 0.013894 twodisacharidelinkedmureinunits,pentapeptidecrosslinkedtetrapeptide(A2pm-D-ala)(middleofchain) + 0.045946 phosphatidylethanolamine(dihexadecanoyl,n-C16:0) + 0.02106 phosphatidylethanolamine(dihexadec-9enoyl,n-C16:1) -> 53.95 ADP + 53.95 H+ + 53.9457 Phosphate + 0.7739 Diphosphate  (internal_Species)